Cardiolipin Biosynthesis CL(a-13:0/i-13:0/i-14:0/i-20:0)[rac] (PW448359)

Organism: Mus musculus
Category: Metabolic
Propagated by homology from PW387140

Summary:
Cardiolipin (CL) is an important component of the inner mitochondrial membrane where it constitutes about 20% of the total lipid composition. It is essential for the optimal function of numerous enzymes that are involved in mitochondrial energy metabolism (Wikipedia). Cardiolipin biosynthesis occurs mainly in the mitochondria, but there also exists an alternative synthesis route for CDP-diacylglycerol that takes place in the endoplasmic reticulum. This second route may supplement this pathway. All membrane-localized enzymes are coloured dark green in the image. First, dihydroxyacetone phosphate (or glycerone phosphate) from glycolysis is used by the cytosolic enzyme glycerol-3-phosphate dehydrogenase [NAD(+)] to synthesize sn-glycerol 3-phosphate. Second, the mitochondrial outer membrane enzyme glycerol-3-phosphate acyltransferase esterifies an acyl-group to the sn-1 position of sn-glycerol 3-phosphate to form 1-acyl-sn-glycerol 3-phosphate (lysophosphatidic acid or LPA). Third, the enzyme 1-acyl-sn-glycerol-3-phosphate acyltransferase converts LPA into phosphatidic acid (PA or 1,2-diacyl-sn-glycerol 3-phosphate) by esterifying an acyl-group to the sn-2 position of the glycerol backbone. PA is then transferred to the inner mitochondrial membrane to continue cardiolipin synthesis. Fourth, magnesium-dependent phosphatidate cytidylyltransferase catalyzes the conversion of PA into CDP-diacylglycerol. Fifth, CDP-diacylglycerol--glycerol-3-phosphate 3-phosphatidyltransferase synthesizes phosphatidylglycerophosphate (PGP). Sixth, phosphatidylglycerophosphatase and protein-tyrosine phosphatase dephosphorylates PGP to form phosphatidylglycerol (PG). Last, cardiolipin synthase catalyzes the synthesis of cardiolipin by transferring a phosphatidyl group from a second CDP-diacylglycerol to PG. It requires a divalent metal cation cofactor.

Reactions among these elements:
1. Dihydroxyacetone phosphate + NADH => Glycerol 3-phosphate + NAD; catalyst: Glycerol-3-phosphate dehydrogenase [NAD(+)], cytoplasmic (Gpd1)
2. Anteisotridecanoyl-CoA + Glycerol 3-phosphate => Coenzyme A + LysoPA(a-13:0/0:0); catalyst: Glycerol-3-phosphate acyltransferase
3. LysoPA(a-13:0/0:0) + Isotridecanoyl-CoA => PA(a-13:0/i-13:0) + Coenzyme A; catalyst: 1-Acyl-sn-glycerol-3-phosphate acyltransferase epsilon
4. Cytidine triphosphate + PA(a-13:0/i-13:0) => Pyrophosphate + CDP-DG(a-13:0/i-13:0); catalyst: Phosphatidate cytidylyltransferase 2
5. CDP-DG(a-13:0/i-13:0) + Glycerol 3-phosphate => PGP(a-13:0/i-13:0) + Cytidine monophosphate; catalyst: CDP-diacylglycerol--glycerol-3-phosphate 3-phosphatidyltransferase, mitochondrial

Proteins:
Glycerol-3-phosphate dehydrogenase [NAD(+)], cytoplasmic (Gpd1, P13707); Glycerol-3-phosphate dehydrogenase [NAD(+)], cytoplasmic (Gpd1, Q5DTS5); 1-Acyl-sn-glycerol-3-phosphate acyltransferase epsilon (Agpat5, Q9D1E8); 1-acyl-sn-glycerol-3-phosphate acyltransferase epsilon (Agpat5, Q8CGN6); Phosphatidate cytidylyltransferase 2 (Cds2, Q99L43); Phosphatidate cytidylyltransferase 2 (Cds2, Q6NSU1); CDP-diacylglycerol--glycerol-3-phosphate 3-phosphatidyltransferase, mitochondrial (Pgs1, Q8BHF7); CDP-diacylglycerol--glycerol-3-phosphate 3-phosphatidyltransferase, mitochondrial (Pgs1, Q8R4R7); Phosphatidylglycerophosphatase and protein-tyrosine phosphatase 1 (Ptpmt1, Q66GT5); Phosphatidylglycerophosphatase and protein-tyrosine phosphatase 1 (Ptpmt1, Q9D622); Glycerol-3-phosphate acyltransferase; Cardiolipin synthase

Genes in the diagram:
Gpam, Crls1

Metabolites:
Anteisotridecanoyl-CoA; CDP-DG(a-13:0/i-13:0); CDP-DG(i-14:0/i-20:0); Coenzyme A; Cytidine monophosphate; Cytidine triphosphate; Dihydroxyacetone phosphate; Glycerol 3-phosphate; Hydrogen Ion; Isotridecanoyl-CoA; LysoPA(a-13:0/0:0); NAD; NADH; PA(a-13:0/i-13:0); PG(16:0/16:0); PGP(a-13:0/i-13:0); Phosphate; Pyrophosphate; Water